1324352.13 (emmamglass/ProbioticsAndWomensHealth): Glycine, serine and threonine metabolism
Organism: Chryseobacterium gallinarum
29 reactions and 37 genes.
The model file names no subsystems; reactions are grouped by the subsystem or pathway that their identifiers have in BiGG, VMH, KEGG or MetaCyc, so a group may be only a fragment of its pathway.
Identifiers like cgn:OK18_01885 are KEGG genes, often of other species, which seem to stand in for this genome's matching genes.

1. Cystathionine gamma-lyase, EC 4.4.1.1
   Cystathionine + H2O → NH3 + L-Cysteine + 2-Oxobutyrate  (cytosol)
   Genes: cgn:OK18_01885

2. L-Serine Hydro-Lyase (Adding Hydrogen Sulfide, L-Cysteine-Forming), EC 4.2.1.22
   L-Serine + H+ + H2S ⇌ H2O + L-Cysteine  (cytosol)
   Genes: cgn:OK18_01660 or cgn:OK18_18255

3. ATP:L-homoserine O-phosphotransferase, EC 2.7.1.39
   L-Homoserine + ATP → O-Phospho-L-homoserine + ADP + H+  (cytosol)
   Genes: cgn:OK18_03555

4. O-Phospho-L-homoserine phospho-lyase (adding water), EC 4.2.3.1, 4.2.99.2
   H2O + O-Phospho-L-homoserine → Phosphate + L-Threonine  (cytosol)
   Genes: cgn:OK18_03560

5. L-Threonine:NAD+ oxidoreductase, EC 1.1.1.103
   L-Threonine + NAD ⇌ NADH + H+ + L-2-Amino-acetoacetate  (cytosol)
   Genes: eol:Emtol_3348

6. Acetyl-Coa:Glycine C-Acetyltransferase, EC 2.3.1.29
   Acetyl-CoA + Glycine ⇌ L-2-Amino-acetoacetate + CoA  (cytosol)
   Genes: cgn:OK18_16495 or cgn:OK18_14505 or cgn:OK18_18260

7. Threonine Aldolase, EC 4.1.2.5
   L-Threonine ⇌ Glycine + Acetaldehyde  (cytosol)
   Genes: cgn:OK18_18140

8. Glycine-Cleavage Complex (Lipoylprotein), Mitochondrial, EC 1.4.4.2
   Lipoylprotein + Glycine + H+ ⇌ S-Aminomethyldihydrolipoylprotein + CO2  (cytosol)
   Genes: cgn:OK18_19970

9. S-Aminomethyldihydrolipoylprotein:(6S)-Tetrahydrofolate Aminomethyltransferase (Ammonia-Forming), EC 2.1.2.10
   Tetrahydrofolate + S-Aminomethyldihydrolipoylprotein ⇌ NH3 + 5-10-Methylenetetrahydrofolate + Dihydrolipolprotein  (cytosol)
   Genes: cgn:OK18_14980

10. 5,10-Methylenetetrahydrofolate:glycine hydroxymethyltransferase, EC 2.1.2.1
   L-Serine + Tetrahydrofolate ⇌ H2O + Glycine + 5-10-Methylenetetrahydrofolate  (cytosol)
   Genes: aji:C0Z10_10315 or cgn:OK18_02695

11. Rxn0-5234.M.Chlamyexp.L-Allo-Threonine, EC 4.1.2.48, 4.1.2.49, 4.1.2.5
   L-Allothreonine ⇌ Glycine + Acetaldehyde  (cytosol)
   Genes: cgn:OK18_18140

12. dihydrolipoylprotein:NAD+ oxidoreductase, EC 1.8.1.4
   Dihydrolipolprotein + NAD ⇌ NADH + H+ + Lipoylprotein  (cytosol)
   Genes: cgn:OK18_19280 or cgn:OK18_00075

13. L-serine dehydratase, EC 4.3.1.19
   L-Threonine → NH3 + 2-Oxobutyrate  (cytosol)
   Genes: cgn:OK18_13975

14. Creatine amidinohydrolase, EC 3.5.3.3
   Creatine + H2O → Urea + Sarcosine  (cytosol)
   Genes: cfn:CFAL_02435

15. D-Glycerate Dehydrogenase, EC 1.1.1.26, 1.1.1.29, 1.1.1.81
   NAD + Glycerate ⇌ Hydroxypyruvate + NADH + H+  (cytosol)
   Genes: cgn:OK18_20155

16. Homoserine Dehydrogenase, EC 1.1.1.3
   NAD + L-Homoserine ⇌ L-Aspartate4-semialdehyde + NADH + H+  (cytosol)
   Genes: cgn:OK18_10410 or cgn:OK18_03550

17. Homoserine Dehydrogenase, EC 1.1.1.3
   NADP + L-Homoserine ⇌ NADPH + H+ + L-Aspartate4-semialdehyde  (cytosol)
   Genes: cgn:OK18_10410 or cgn:OK18_03550

18. Aspartate-Semialdehyde Dehydrogenase, EC 1.2.1.11
   NADPH + H+ + 4-Phospho-L-aspartate ⇌ NADP + Phosphate + L-Aspartate4-semialdehyde  (cytosol)
   Genes: cgn:OK18_09285 or kci:CKCE_0405

19. L-2,4-diaminobutyrate:2-oxoglutarate 4-aminotransferase, EC 2.6.1.-, 2.6.1.76
   L-Glutamate + L-Aspartate4-semialdehyde ⇌ 2-Oxoglutarate + L-2,4-Diaminobutyrate  (cytosol)
   Genes: hhd:HBHAL_1519

20. 3Php Transaminase, EC 2.6.1.52
   phosphoserine + 2-Oxoglutarate ⇌ 3-Phosphonooxypyruvate + L-Glutamate  (cytosol)
   Genes: cgn:OK18_16625

21. Phosphoglycerate Dehydrogenase, EC 1.1.1.95
   NAD + 3-Phosphoglycerate ⇌ NADH + H+ + 3-Phosphonooxypyruvate  (cytosol)
   Genes: cgn:OK18_16620 or cgn:OK18_15000 or cgn:OK18_06420

22. rxn07840, EC 1.14.11.-, 1.14.11.55
   Ectoine + O2 + 2-Oxoglutarate → 5-Hydroxyectoine + CO2 + Succinate  (cytosol)
   Genes: cuu:BKK79_37740 or hyg:AUC43_16320

23. L-2,4-diaminobutanoate carboxy-lyase, EC 4.1.1.86
   L-2,4-Diaminobutyrate + H+ → 1,3-Propanediamine + CO2  (cytosol)
   Genes: cgn:OK18_17280

24. Aspartate Kinase, EC 2.7.2.4
   ATP + L-Aspartate ⇌ 4-Phospho-L-aspartate + ADP  (cytosol)
   Genes: cgn:OK18_10410 or cgn:OK18_03550 or cgn:OK18_01570

25. L-O-Phosphoserine phosphohydrolase, EC 3.1.3.3
   H2O + phosphoserine → Phosphate + L-Serine  (cytosol)
   Genes: pcat:Pcatena_05720

26. L-Serine Ammonia-Lyase, EC 4.2.1.13, 4.3.1.17, 4.3.1.19
   L-Serine → NH3 + Pyruvate  (cytosol)
   Genes: cgn:OK18_13825 or cgn:OK18_13975

27. Tryptophan Synthase, EC 4.2.1.20
   L-Serine + Indoleglycerol phosphate ⇌ H2O + L-Tryptophan + Glyceraldehyde3-phosphate  (cytosol)
   Genes: cgn:OK18_14760 or cgn:OK18_14755

28. CYSTATHIONINE-BETA-SYNTHASE-RXN, EC 4.2.1.22
   L-Serine + Homocysteine ⇌ (2R)-2-azaniumyl-4-{[(2R)-2-azaniumyl-2-carboxylatoethyl]sulfanyl}butanoate + H2O  (cytosol)
   Genes: cgn:OK18_01660 or cgn:OK18_18255

29. Cdp-Diacylglycerol:L-Serine 3-Phosphatidyltransferase, EC 2.7.8.8
   L-Serine + CDP-diacylglycerol ⇌ ps_BS + CMP + H+  (cytosol)
   Genes: cgn:OK18_03025

Genes: cgn:OK18_19970, cgn:OK18_13825, cgn:OK18_13975, cgn:OK18_16495, cgn:OK18_14505, cgn:OK18_18260, cgn:OK18_14760, cgn:OK18_14755, aji:C0Z10_10315, cgn:OK18_02695, cgn:OK18_01885, eol:Emtol_3348, cgn:OK18_16625, cgn:OK18_03555, cfn:CFAL_02435, cgn:OK18_20155, cgn:OK18_10410, cgn:OK18_03550, cgn:OK18_01570, cgn:OK18_01660, cgn:OK18_18255, cgn:OK18_16620, cgn:OK18_15000, cgn:OK18_06420, cgn:OK18_19280, cgn:OK18_00075, cgn:OK18_14980, cgn:OK18_17280, cgn:OK18_09285, kci:CKCE_0405, hhd:HBHAL_1519, cuu:BKK79_37740, hyg:AUC43_16320, pcat:Pcatena_05720, cgn:OK18_03560, cgn:OK18_03025, cgn:OK18_18140